Cardiolipin Biosynthesis CL(18:2(9Z,12Z)/20:3(11Z,14Z,17Z)/22:6(4Z,7Z,10Z,13Z,16Z,19Z)/18:2(9Z,12Z)) (PW338226)

Organism: Mus musculus
Category: Metabolic
Propagated by homology from PW249973

Summary
Cardiolipin (CL) is an important component of the inner mitochondrial membrane where it constitutes about 20% of the total lipid composition. It is essential for the optimal function of numerous enzymes that are involved in mitochondrial energy metabolism (Wikipedia). Cardiolipin biosynthesis occurs mainly in the mitochondria, but there also exists an alternative synthesis route for CDP-diacylglycerol that takes place in the endoplasmic reticulum. This second route may supplement this pathway. All membrane-localized enzymes are coloured dark green in the image. First, dihydroxyacetone phosphate (or glycerone phosphate) from glycolysis is used by the cytosolic enzyme glycerol-3-phosphate dehydrogenase [NAD(+)] to synthesize sn-glycerol 3-phosphate. Second, the mitochondrial outer membrane enzyme glycerol-3-phosphate acyltransferase esterifies an acyl-group to the sn-1 position of sn-glycerol 3-phosphate to form 1-acyl-sn-glycerol 3-phosphate (lysophosphatidic acid or LPA). Third, the enzyme 1-acyl-sn-glycerol-3-phosphate acyltransferase converts LPA into phosphatidic acid (PA or 1,2-diacyl-sn-glycerol 3-phosphate) by esterifying an acyl-group to the sn-2 position of the glycerol backbone. PA is then transferred to the inner mitochondrial membrane to continue cardiolipin synthesis. Fourth, magnesium-dependent phosphatidate cytidylyltransferase catalyzes the conversion of PA into CDP-diacylglycerol. Fifth, CDP-diacylglycerol--glycerol-3-phosphate 3-phosphatidyltransferase synthesizes phosphatidylglycerophosphate (PGP). Sixth, phosphatidylglycerophosphatase and protein-tyrosine phosphatase dephosphorylates PGP to form phosphatidylglycerol (PG). Last, cardiolipin synthase catalyzes the synthesis of cardiolipin by transferring a phosphatidyl group from a second CDP-diacylglycerol to PG. It requires a divalent metal cation cofactor.

Reactions among these elements
1. Dihydroxyacetone phosphate + NADH => Glycerol 3-phosphate + NAD; enzyme: Glycerol-3-phosphate dehydrogenase [NAD(+)], cytoplasmic (Gpd1)
2. Linoleoyl-CoA + Glycerol 3-phosphate => Coenzyme A + LysoPA(18:2(9Z,12Z)/0:0); enzyme: Glycerol-3-phosphate acyltransferase (Gpam), glycerol-3-phosphate acyltransferase

Proteins
Glycerol-3-phosphate dehydrogenase [NAD(+)], cytoplasmic (Gpd1, P13707); Glycerol-3-phosphate dehydrogenase [NAD(+)], cytoplasmic (Gpd1, Q5DTS5); 1-Acyl-sn-glycerol-3-phosphate acyltransferase epsilon (Agpat5, Q9D1E8); 1-acyl-sn-glycerol-3-phosphate acyltransferase epsilon (Agpat5, Q8CGN6); Phosphatidate cytidylyltransferase 2 (Cds2, Q99L43); Phosphatidate cytidylyltransferase 2 (Cds2, Q6NSU1); CDP-diacylglycerol--glycerol-3-phosphate 3-phosphatidyltransferase, mitochondrial (Pgs1, Q8BHF7); CDP-diacylglycerol--glycerol-3-phosphate 3-phosphatidyltransferase, mitochondrial (Pgs1, Q8R4R7); Phosphatidylglycerophosphatase and protein-tyrosine phosphatase 1 (Ptpmt1, Q66GT5); Phosphatidylglycerophosphatase and protein-tyrosine phosphatase 1 (Ptpmt1, Q9D622); Glycerol-3-phosphate acyltransferase; Cardiolipin synthase

Genes in the diagram
Gpam, Crls1

Metabolites
CDP-DG(22:6(4Z,7Z,10Z,13Z,16Z,19Z)/18:2(9Z,12Z)); Coenzyme A; Cytidine monophosphate; Cytidine triphosphate; Dihydroxyacetone phosphate; Eicosatrienoyl-CoA; Glycerol 3-phosphate; Hydrogen Ion; Linoleoyl-CoA; LysoPA(18:2(9Z,12Z)/0:0); NAD; NADH; PG(16:0/16:0); Phosphate; Pyrophosphate; Water